reduced_model_CF_WT_P2_Bio143 (LewisLabUCSD/iCHO3K): TRANSPORT, EXTRACELLULAR (part 5 of 6)
Organism: an organism or community that the file does not name
931 reactions and 198 genes.

reaction | equation | compartment | EC | gene rule | PMID
Amino Acid-Polyamine-Organocation (APC) TCDB:2.A.3.8.1 | l-isoleucine [cytosol] + l-proline [extracellular space] ⇌ l-proline [cytosol] + l-isoleucine [extracellular space] | several | - | Slc7a5 and Slc3a2 | -
Amino Acid-Polyamine-Organocation (APC) TCDB:2.A.3.8.1 | l-isoleucine [cytosol] + l-valine [extracellular space] ⇌ l-valine [cytosol] + l-isoleucine [extracellular space] | several | - | Slc7a5 and Slc3a2 | -
Amino Acid-Polyamine-Organocation (APC) TCDB:2.A.3.8.1 | l-isoleucine [cytosol] + l-threonine [extracellular space] ⇌ l-threonine [cytosol] + l-isoleucine [extracellular space] | several | - | Slc7a5 and Slc3a2 | -
Amino Acid-Polyamine-Organocation (APC) TCDB:2.A.3.8.1 | l-isoleucine [cytosol] + l-homoserine [extracellular space] ⇌ l-homoserine [cytosol] + l-isoleucine [extracellular space] | several | - | Slc7a5 and Slc3a2 | -
Amino Acid-Polyamine-Organocation (APC) TCDB:2.A.3.8.1 | l-homoserine [cytosol] + l-serine [extracellular space] ⇌ l-serine [cytosol] + l-homoserine [extracellular space] | several | - | Slc7a5 | -
Amino Acid-Polyamine-Organocation (APC) TCDB:2.A.3.8.1 | l-homoserine [cytosol] + l-methionine [extracellular space] ⇌ l-methionine [cytosol] + l-homoserine [extracellular space] | several | - | Slc7a5 | -
Amino Acid-Polyamine-Organocation (APC) TCDB:2.A.3.8.1 | l-homoserine [cytosol] + l-tryptophan [extracellular space] ⇌ l-tryptophan [cytosol] + l-homoserine [extracellular space] | several | - | Slc7a5 | -
Amino Acid-Polyamine-Organocation (APC) TCDB:2.A.3.8.1 | l-homoserine [cytosol] + l-phenylalanine [extracellular space] ⇌ l-phenylalanine [cytosol] + l-homoserine [extracellular space] | several | - | Slc7a5 | -
Amino Acid-Polyamine-Organocation (APC) TCDB:2.A.3.8.1 | l-homoserine [cytosol] + l-tyrosine [extracellular space] ⇌ l-tyrosine [cytosol] + l-homoserine [extracellular space] | several | - | Slc7a5 | -
Amino Acid-Polyamine-Organocation (APC) TCDB:2.A.3.8.1 | l-homoserine [cytosol] + l-leucine [extracellular space] ⇌ l-leucine [cytosol] + l-homoserine [extracellular space] | several | - | Slc7a5 and Slc3a2 | -
Amino Acid-Polyamine-Organocation (APC) TCDB:2.A.3.8.1 | l-homoserine [cytosol] + l-proline [extracellular space] ⇌ l-proline [cytosol] + l-homoserine [extracellular space] | several | - | Slc7a5 and Slc3a2 | -
Amino Acid-Polyamine-Organocation (APC) TCDB:2.A.3.8.1 | l-homoserine [cytosol] + l-valine [extracellular space] ⇌ l-valine [cytosol] + l-homoserine [extracellular space] | several | - | Slc7a5 and Slc3a2 | -
Amino Acid-Polyamine-Organocation (APC) TCDB:2.A.3.8.1 | l-homoserine [cytosol] + l-threonine [extracellular space] ⇌ l-threonine [cytosol] + l-homoserine [extracellular space] | several | - | Slc7a5 and Slc3a2 | -
Y+LAT2 Utilized transport | l-serine [cytosol] + sodium [extracellular space] + l-homoserine [extracellular space] → l-homoserine [cytosol] + sodium [cytosol] + l-serine [extracellular space] | several | - | Slc7a6 and Slc3a2 | -
Y+LAT2 Utilized transport | l-homoserine [cytosol] + sodium [extracellular space] + l-serine [extracellular space] → l-serine [cytosol] + sodium [cytosol] + l-homoserine [extracellular space] | several | - | Slc7a6 and Slc3a2 | -
Y+LAT2 Utilized transport | l-methionine [cytosol] + sodium [extracellular space] + l-homoserine [extracellular space] → l-homoserine [cytosol] + sodium [cytosol] + l-methionine [extracellular space] | several | - | Slc7a6 and Slc3a2 | -
Y+LAT2 Utilized transport | l-homoserine [cytosol] + sodium [extracellular space] + l-methionine [extracellular space] → l-methionine [cytosol] + sodium [cytosol] + l-homoserine [extracellular space] | several | - | Slc7a6 and Slc3a2 | -
Y+LAT2 Utilized transport | l-tryptophan [cytosol] + sodium [extracellular space] + l-homoserine [extracellular space] → l-homoserine [cytosol] + sodium [cytosol] + l-tryptophan [extracellular space] | several | - | Slc7a6 and Slc3a2 | -
Y+LAT2 Utilized transport | l-homoserine [cytosol] + sodium [extracellular space] + l-tryptophan [extracellular space] → l-tryptophan [cytosol] + sodium [cytosol] + l-homoserine [extracellular space] | several | - | Slc7a6 and Slc3a2 | -
Y+LAT2 Utilized transport | l-phenylalanine [cytosol] + sodium [extracellular space] + l-homoserine [extracellular space] → l-homoserine [cytosol] + sodium [cytosol] + l-phenylalanine [extracellular space] | several | - | Slc7a6 and Slc3a2 | -
Y+LAT2 Utilized transport | l-homoserine [cytosol] + sodium [extracellular space] + l-phenylalanine [extracellular space] → l-phenylalanine [cytosol] + sodium [cytosol] + l-homoserine [extracellular space] | several | - | Slc7a6 and Slc3a2 | -
Y+LAT2 Utilized transport | l-tyrosine [cytosol] + sodium [extracellular space] + l-homoserine [extracellular space] → l-homoserine [cytosol] + sodium [cytosol] + l-tyrosine [extracellular space] | several | - | Slc7a6 and Slc3a2 | -
Y+LAT2 Utilized transport | l-homoserine [cytosol] + sodium [extracellular space] + l-tyrosine [extracellular space] → l-tyrosine [cytosol] + sodium [cytosol] + l-homoserine [extracellular space] | several | - | Slc7a6 and Slc3a2 | -
Y+LAT2 Utilized transport | l-leucine [cytosol] + sodium [extracellular space] + l-homoserine [extracellular space] → l-homoserine [cytosol] + l-leucine [extracellular space] + sodium [cytosol] | several | - | Slc7a6 and Slc3a2 | -
Y+LAT2 Utilized transport | l-homoserine [cytosol] + l-leucine [extracellular space] + sodium [extracellular space] → l-leucine [cytosol] + sodium [cytosol] + l-homoserine [extracellular space] | several | - | Slc7a6 and Slc3a2 | -
Y+LAT2 Utilized transport | l-proline [cytosol] + sodium [extracellular space] + l-homoserine [extracellular space] → l-homoserine [cytosol] + sodium [cytosol] + l-proline [extracellular space] | several | - | Slc7a6 and Slc3a2 | -
Y+LAT2 Utilized transport | l-homoserine [cytosol] + sodium [extracellular space] + l-proline [extracellular space] → l-proline [cytosol] + sodium [cytosol] + l-homoserine [extracellular space] | several | - | Slc7a6 and Slc3a2 | -
Y+LAT2 Utilized transport | l-valine [cytosol] + sodium [extracellular space] + l-homoserine [extracellular space] → l-homoserine [cytosol] + sodium [cytosol] + l-valine [extracellular space] | several | - | Slc7a6 and Slc3a2 | -
Y+LAT2 Utilized transport | l-homoserine [cytosol] + sodium [extracellular space] + l-valine [extracellular space] → l-valine [cytosol] + sodium [cytosol] + l-homoserine [extracellular space] | several | - | Slc7a6 and Slc3a2 | -
Y+LAT2 Utilized transport | l-threonine [cytosol] + sodium [extracellular space] + l-homoserine [extracellular space] → l-homoserine [cytosol] + sodium [cytosol] + l-threonine [extracellular space] | several | - | Slc7a6 and Slc3a2 | -
Y+LAT2 Utilized transport | l-homoserine [cytosol] + sodium [extracellular space] + l-threonine [extracellular space] → l-threonine [cytosol] + sodium [cytosol] + l-homoserine [extracellular space] | several | - | Slc7a6 and Slc3a2 | -
Y+LAT2 Utilized transport | l-isoleucine [cytosol] + sodium [extracellular space] + l-homoserine [extracellular space] → l-homoserine [cytosol] + sodium [cytosol] + l-isoleucine [extracellular space] | several | - | Slc7a6 and Slc3a2 | -
Y+LAT2 Utilized transport | l-homoserine [cytosol] + sodium [extracellular space] + l-isoleucine [extracellular space] → l-isoleucine [cytosol] + sodium [cytosol] + l-homoserine [extracellular space] | several | - | Slc7a6 and Slc3a2 | -
Y+LAT2 Utilized transport | l-lysinium(1+) [cytosol] + sodium [extracellular space] + l-homoserine [extracellular space] → l-homoserine [cytosol] + sodium [cytosol] + l-lysinium(1+) [extracellular space] | several | - | Slc7a6 and Slc3a2 | -
Amino Acid-Polyamine-Organocation (APC) TCDB:2.A.3.8.15 | l-homoserine [cytosol] + l-lysinium(1+) [extracellular space] → l-lysinium(1+) [cytosol] + l-homoserine [extracellular space] | several | - | (Slc7a6 or Slc7a9) and Slc3a2 | -
Y+LAT2 Utilized transport | ornithine [cytosol] + sodium [extracellular space] + l-homoserine [extracellular space] → ornithine [extracellular space] + l-homoserine [cytosol] + sodium [cytosol] | several | - | Slc7a6 and Slc3a2 | -
Amino Acid-Polyamine-Organocation (APC) TCDB:2.A.3.8.15 | l-homoserine [cytosol] + l-argininium(1+) [extracellular space] → l-argininium(1+) [cytosol] + l-homoserine [extracellular space] | several | - | (Slc7a6 or Slc7a9) and Slc3a2 | -
Y+LAT2 Utilized transport | l-histidine [cytosol] + sodium [extracellular space] + l-homoserine [extracellular space] → l-homoserine [cytosol] + sodium [cytosol] + l-histidine [extracellular space] | several | - | Slc7a6 and Slc3a2 | -
Amino Acid-Polyamine-Organocation (APC) TCDB:2.A.3.8.15 | l-methionine [cytosol] + l-histidine [extracellular space] → l-histidine [cytosol] + l-methionine [extracellular space] | several | - | (Slc7a6 or Slc7a9) and Slc3a2 | -
Y+LAT2 Utilized transport | l-histidine [cytosol] + sodium [extracellular space] + l-serine [extracellular space] → l-serine [cytosol] + sodium [cytosol] + l-histidine [extracellular space] | several | - | Slc7a6 and Slc3a2 | -
Amino Acid-Polyamine-Organocation (APC) TCDB:2.A.3.8.15 | l-tryptophan [cytosol] + l-histidine [extracellular space] → l-histidine [cytosol] + l-tryptophan [extracellular space] | several | - | (Slc7a6 or Slc7a9) and Slc3a2 | -
Y+LAT2 Utilized transport | l-histidine [cytosol] + sodium [extracellular space] + l-methionine [extracellular space] → l-methionine [cytosol] + sodium [cytosol] + l-histidine [extracellular space] | several | - | Slc7a6 and Slc3a2 | -
Amino Acid-Polyamine-Organocation (APC) TCDB:2.A.3.8.15 | l-tyrosine [cytosol] + l-histidine [extracellular space] → l-histidine [cytosol] + l-tyrosine [extracellular space] | several | - | (Slc7a6 or Slc7a9) and Slc3a2 | -
Y+LAT2 Utilized transport | l-histidine [cytosol] + sodium [extracellular space] + l-tryptophan [extracellular space] → l-tryptophan [cytosol] + sodium [cytosol] + l-histidine [extracellular space] | several | - | Slc7a6 and Slc3a2 | -
Amino Acid-Polyamine-Organocation (APC) TCDB:2.A.3.8.15 | l-leucine [cytosol] + l-histidine [extracellular space] → l-histidine [cytosol] + l-leucine [extracellular space] | several | - | (Slc7a6 or Slc7a9) and Slc3a2 | -
Y+LAT2 Utilized transport | l-histidine [cytosol] + sodium [extracellular space] + l-phenylalanine [extracellular space] → l-phenylalanine [cytosol] + sodium [cytosol] + l-histidine [extracellular space] | several | - | Slc7a6 and Slc3a2 | -
Amino Acid-Polyamine-Organocation (APC) TCDB:2.A.3.8.15 | l-proline [cytosol] + l-histidine [extracellular space] → l-histidine [cytosol] + l-proline [extracellular space] | several | - | (Slc7a6 or Slc7a9) and Slc3a2 | -
Y+LAT2 Utilized transport | l-histidine [cytosol] + sodium [extracellular space] + l-tyrosine [extracellular space] → l-tyrosine [cytosol] + sodium [cytosol] + l-histidine [extracellular space] | several | - | Slc7a6 and Slc3a2 | -
Amino Acid-Polyamine-Organocation (APC) TCDB:2.A.3.8.15 | l-valine [cytosol] + l-histidine [extracellular space] → l-histidine [cytosol] + l-valine [extracellular space] | several | - | (Slc7a6 or Slc7a9) and Slc3a2 | -
Y+LAT2 Utilized transport | l-histidine [cytosol] + l-leucine [extracellular space] + sodium [extracellular space] → l-leucine [cytosol] + sodium [cytosol] + l-histidine [extracellular space] | several | - | Slc7a6 and Slc3a2 | -
Amino Acid-Polyamine-Organocation (APC) TCDB:2.A.3.8.15 | l-threonine [cytosol] + l-histidine [extracellular space] → l-histidine [cytosol] + l-threonine [extracellular space] | several | - | (Slc7a6 or Slc7a9) and Slc3a2 | -
Y+LAT2 Utilized transport | l-histidine [cytosol] + sodium [extracellular space] + l-proline [extracellular space] → l-proline [cytosol] + sodium [cytosol] + l-histidine [extracellular space] | several | - | Slc7a6 and Slc3a2 | -
Amino Acid-Polyamine-Organocation (APC) TCDB:2.A.3.8.15 | l-homoserine [cytosol] + l-histidine [extracellular space] → l-histidine [cytosol] + l-homoserine [extracellular space] | several | - | (Slc7a6 or Slc7a9) and Slc3a2 | -
Y+LAT2 Utilized transport | l-histidine [cytosol] + sodium [extracellular space] + l-valine [extracellular space] → l-valine [cytosol] + sodium [cytosol] + l-histidine [extracellular space] | several | - | Slc7a6 and Slc3a2 | -
Amino Acid-Polyamine-Organocation (APC) TCDB:2.A.3.8.15 | l-isoleucine [cytosol] + l-histidine [extracellular space] → l-histidine [cytosol] + l-isoleucine [extracellular space] | several | - | (Slc7a6 or Slc7a9) and Slc3a2 | -
Y+LAT2 Utilized transport | l-histidine [cytosol] + sodium [extracellular space] + l-threonine [extracellular space] → l-threonine [cytosol] + sodium [cytosol] + l-histidine [extracellular space] | several | - | Slc7a6 and Slc3a2 | -
L-serine/L-threonine Na-dependent exchange (Ser-L in) | l-threonine [cytosol] + sodium [extracellular space] + l-serine [extracellular space] → l-serine [cytosol] + sodium [cytosol] + l-threonine [extracellular space] | several | - | Slc1a5 | -
L-serine/L-threonine Na-dependent exchange (Thr-L in) | l-serine [cytosol] + sodium [extracellular space] + l-threonine [extracellular space] → l-threonine [cytosol] + sodium [cytosol] + l-serine [extracellular space] | several | - | Slc1a5 | -
L-serine via sodium symport | sodium [extracellular space] + l-serine [extracellular space] → l-serine [cytosol] + sodium [cytosol] | several | - | Slc38a1 or Slc38a2 or Slc38a4 | -
Amino Acid-Polyamine-Organocation (APC) TCDB:2.A.3.8.1 | l-methionine [cytosol] + l-serine [extracellular space] ⇌ l-serine [cytosol] + l-methionine [extracellular space] | several | - | Slc7a5 | -
L-methionine transport in via sodium symport | sodium [extracellular space] + l-methionine [extracellular space] → l-methionine [cytosol] + sodium [cytosol] | several | - | Slc38a1 or Slc38a2 or Slc38a4 | -
L-methionine transport via diffusion (extracellular to cytosol) | l-methionine [extracellular space] ⇌ l-methionine [cytosol] | several | - | Slc43a1 or Slc43a2 | -
Amino Acid-Polyamine-Organocation (APC) TCDB:2.A.3.8.1 | l-tryptophan [cytosol] + l-methionine [extracellular space] ⇌ l-methionine [cytosol] + l-tryptophan [extracellular space] | several | - | Slc7a5 | -
Amino Acid-Polyamine-Organocation (APC) TCDB:2.A.3.8.1 | l-tyrosine [cytosol] + l-methionine [extracellular space] ⇌ l-methionine [cytosol] + l-tyrosine [extracellular space] | several | - | Slc7a5 | -
Amino Acid-Polyamine-Organocation (APC) TCDB:2.A.3.8.1 | l-proline [cytosol] + l-methionine [extracellular space] ⇌ l-methionine [cytosol] + l-proline [extracellular space] | several | - | Slc7a5 | -
Amino Acid-Polyamine-Organocation (APC) TCDB:2.A.3.8.1 | l-valine [cytosol] + l-methionine [extracellular space] ⇌ l-methionine [cytosol] + l-valine [extracellular space] | several | - | Slc7a5 | -
Amino Acid-Polyamine-Organocation (APC) TCDB:2.A.3.8.1 | l-threonine [cytosol] + l-methionine [extracellular space] ⇌ l-methionine [cytosol] + l-threonine [extracellular space] | several | - | Slc7a5 | -
Y+LAT2 Utilized transport | l-methionine [cytosol] + sodium [extracellular space] + l-serine [extracellular space] → l-serine [cytosol] + sodium [cytosol] + l-methionine [extracellular space] | several | - | Slc7a6 and Slc3a2 | -
Y+LAT2 Utilized transport | l-serine [cytosol] + sodium [extracellular space] + l-methionine [extracellular space] → l-methionine [cytosol] + sodium [cytosol] + l-serine [extracellular space] | several | - | Slc7a6 and Slc3a2 | -
Y+LAT2 Utilized transport | l-methionine [cytosol] + sodium [extracellular space] + l-tryptophan [extracellular space] → l-tryptophan [cytosol] + sodium [cytosol] + l-methionine [extracellular space] | several | - | Slc7a6 and Slc3a2 | -
Y+LAT2 Utilized transport | l-tryptophan [cytosol] + sodium [extracellular space] + l-methionine [extracellular space] → l-methionine [cytosol] + sodium [cytosol] + l-tryptophan [extracellular space] | several | - | Slc7a6 and Slc3a2 | -
Y+LAT2 Utilized transport | l-methionine [cytosol] + sodium [extracellular space] + l-phenylalanine [extracellular space] → l-phenylalanine [cytosol] + sodium [cytosol] + l-methionine [extracellular space] | several | - | Slc7a6 and Slc3a2 | -
Y+LAT2 Utilized transport | l-phenylalanine [cytosol] + sodium [extracellular space] + l-methionine [extracellular space] → l-methionine [cytosol] + sodium [cytosol] + l-phenylalanine [extracellular space] | several | - | Slc7a6 and Slc3a2 | -
Y+LAT2 Utilized transport | l-methionine [cytosol] + sodium [extracellular space] + l-tyrosine [extracellular space] → l-tyrosine [cytosol] + sodium [cytosol] + l-methionine [extracellular space] | several | - | Slc7a6 and Slc3a2 | -
Y+LAT2 Utilized transport | l-tyrosine [cytosol] + sodium [extracellular space] + l-methionine [extracellular space] → l-methionine [cytosol] + sodium [cytosol] + l-tyrosine [extracellular space] | several | - | Slc7a6 and Slc3a2 | -
Y+LAT2 Utilized transport | l-methionine [cytosol] + l-leucine [extracellular space] + sodium [extracellular space] → l-leucine [cytosol] + sodium [cytosol] + l-methionine [extracellular space] | several | - | Slc7a6 and Slc3a2 | -
Transport of L-Leucine into the cell and efflux of L-Phenylalanine out of the cell by LAT2 on the basolateral surfaces of kidney and intestine and Amino Acid-Polyamine-Organocation (APC) TCDB:2.A.3.8.1 | l-phenylalanine [cytosol] + l-leucine [extracellular space] ⇌ l-leucine [cytosol] + l-phenylalanine [extracellular space] | several | - | Slc7a8 and Slc3a2 | -
L-leucine transport via diffusion (extracellular to cytosol) | l-leucine [extracellular space] ⇌ l-leucine [cytosol] | several | - | Slc43a1 or Slc43a2 | -
transport of L-Valine by LAT1 in association with 4F2hc, across the apical surface of the memebranes and Amino Acid-Polyamine-Organocation (APC) TCDB:2.A.3.8.1 | l-leucine [cytosol] + l-valine [extracellular space] ⇌ l-valine [cytosol] + l-leucine [extracellular space] | several | - | Slc7a5 and Slc3a2 | -
L-leucine transport in via sodium symport | l-leucine [extracellular space] + sodium [extracellular space] → l-leucine [cytosol] + sodium [cytosol] | several | - | Slc38a2 | -
Amino Acid-Polyamine-Organocation (APC) TCDB:2.A.3.8.1 | l-leucine [cytosol] + l-serine [extracellular space] ⇌ l-serine [cytosol] + l-leucine [extracellular space] | several | - | Slc7a5 | -
Amino Acid-Polyamine-Organocation (APC) TCDB:2.A.3.8.1 | l-leucine [cytosol] + l-tryptophan [extracellular space] ⇌ l-tryptophan [cytosol] + l-leucine [extracellular space] | several | - | Slc7a5 | -
Amino Acid-Polyamine-Organocation (APC) TCDB:2.A.3.8.1 | l-leucine [cytosol] + l-tyrosine [extracellular space] ⇌ l-tyrosine [cytosol] + l-leucine [extracellular space] | several | - | Slc7a5 | -
Amino Acid-Polyamine-Organocation (APC) TCDB:2.A.3.8.1 | l-proline [cytosol] + l-leucine [extracellular space] ⇌ l-leucine [cytosol] + l-proline [extracellular space] | several | - | Slc7a5 and Slc3a2 | -
Amino Acid-Polyamine-Organocation (APC) TCDB:2.A.3.8.1 | l-threonine [cytosol] + l-leucine [extracellular space] ⇌ l-leucine [cytosol] + l-threonine [extracellular space] | several | - | Slc7a5 and Slc3a2 | -
Y+LAT2 Utilized transport | l-leucine [cytosol] + sodium [extracellular space] + l-serine [extracellular space] → l-serine [cytosol] + l-leucine [extracellular space] + sodium [cytosol] | several | - | Slc7a6 and Slc3a2 | -
Y+LAT2 Utilized transport | l-serine [cytosol] + l-leucine [extracellular space] + sodium [extracellular space] → l-leucine [cytosol] + sodium [cytosol] + l-serine [extracellular space] | several | - | Slc7a6 and Slc3a2 | -
Y+LAT2 Utilized transport | l-leucine [cytosol] + sodium [extracellular space] + l-methionine [extracellular space] → l-methionine [cytosol] + l-leucine [extracellular space] + sodium [cytosol] | several | - | Slc7a6 and Slc3a2 | -
Y+LAT2 Utilized transport | l-tryptophan [cytosol] + l-leucine [extracellular space] + sodium [extracellular space] → l-leucine [cytosol] + sodium [cytosol] + l-tryptophan [extracellular space] | several | - | Slc7a6 and Slc3a2 | -
Y+LAT2 Utilized transport | l-leucine [cytosol] + sodium [extracellular space] + l-tryptophan [extracellular space] → l-tryptophan [cytosol] + l-leucine [extracellular space] + sodium [cytosol] | several | - | Slc7a6 and Slc3a2 | -
Y+LAT2 Utilized transport | l-phenylalanine [cytosol] + l-leucine [extracellular space] + sodium [extracellular space] → l-leucine [cytosol] + sodium [cytosol] + l-phenylalanine [extracellular space] | several | - | Slc7a6 and Slc3a2 | -
Y+LAT2 Utilized transport | l-leucine [cytosol] + sodium [extracellular space] + l-phenylalanine [extracellular space] → l-phenylalanine [cytosol] + l-leucine [extracellular space] + sodium [cytosol] | several | - | Slc7a6 and Slc3a2 | -
Y+LAT2 Utilized transport | l-tyrosine [cytosol] + l-leucine [extracellular space] + sodium [extracellular space] → l-leucine [cytosol] + sodium [cytosol] + l-tyrosine [extracellular space] | several | - | Slc7a6 and Slc3a2 | -
Y+LAT2 Utilized transport | l-leucine [cytosol] + sodium [extracellular space] + l-tyrosine [extracellular space] → l-tyrosine [cytosol] + l-leucine [extracellular space] + sodium [cytosol] | several | - | Slc7a6 and Slc3a2 | -
Y+LAT2 Utilized transport | l-proline [cytosol] + l-leucine [extracellular space] + sodium [extracellular space] → l-leucine [cytosol] + sodium [cytosol] + l-proline [extracellular space] | several | - | Slc7a6 and Slc3a2 | -
Y+LAT2 Utilized transport | l-leucine [cytosol] + sodium [extracellular space] + l-proline [extracellular space] → l-proline [cytosol] + l-leucine [extracellular space] + sodium [cytosol] | several | - | Slc7a6 and Slc3a2 | -
Y+LAT2 Utilized transport | l-valine [cytosol] + l-leucine [extracellular space] + sodium [extracellular space] → l-leucine [cytosol] + sodium [cytosol] + l-valine [extracellular space] | several | - | Slc7a6 and Slc3a2 | -
Y+LAT2 Utilized transport | l-leucine [cytosol] + sodium [extracellular space] + l-valine [extracellular space] → l-valine [cytosol] + l-leucine [extracellular space] + sodium [cytosol] | several | - | Slc7a6 and Slc3a2 | -
Y+LAT2 Utilized transport | l-threonine [cytosol] + l-leucine [extracellular space] + sodium [extracellular space] → l-leucine [cytosol] + sodium [cytosol] + l-threonine [extracellular space] | several | - | Slc7a6 and Slc3a2 | -
Y+LAT2 Utilized transport | l-leucine [cytosol] + sodium [extracellular space] + l-threonine [extracellular space] → l-threonine [cytosol] + l-leucine [extracellular space] + sodium [cytosol] | several | - | Slc7a6 and Slc3a2 | -
Y+LAT2 Utilized transport | l-isoleucine [cytosol] + l-leucine [extracellular space] + sodium [extracellular space] → l-leucine [cytosol] + sodium [cytosol] + l-isoleucine [extracellular space] | several | - | Slc7a6 and Slc3a2 | -
Y+LAT2 Utilized transport | l-serine [cytosol] + sodium [extracellular space] + l-isoleucine [extracellular space] → l-isoleucine [cytosol] + sodium [cytosol] + l-serine [extracellular space] | several | - | Slc7a6 and Slc3a2 | -
Y+LAT2 Utilized transport | l-isoleucine [cytosol] + sodium [extracellular space] + l-serine [extracellular space] → l-serine [cytosol] + sodium [cytosol] + l-isoleucine [extracellular space] | several | - | Slc7a6 and Slc3a2 | -
Y+LAT2 Utilized transport | l-methionine [cytosol] + sodium [extracellular space] + l-isoleucine [extracellular space] → l-isoleucine [cytosol] + sodium [cytosol] + l-methionine [extracellular space] | several | - | Slc7a6 and Slc3a2 | -
Y+LAT2 Utilized transport | l-isoleucine [cytosol] + sodium [extracellular space] + l-methionine [extracellular space] → l-methionine [cytosol] + sodium [cytosol] + l-isoleucine [extracellular space] | several | - | Slc7a6 and Slc3a2 | -
Y+LAT2 Utilized transport | l-tryptophan [cytosol] + sodium [extracellular space] + l-isoleucine [extracellular space] → l-isoleucine [cytosol] + sodium [cytosol] + l-tryptophan [extracellular space] | several | - | Slc7a6 and Slc3a2 | -
Y+LAT2 Utilized transport | l-isoleucine [cytosol] + sodium [extracellular space] + l-tryptophan [extracellular space] → l-tryptophan [cytosol] + sodium [cytosol] + l-isoleucine [extracellular space] | several | - | Slc7a6 and Slc3a2 | -
Y+LAT2 Utilized transport | l-phenylalanine [cytosol] + sodium [extracellular space] + l-isoleucine [extracellular space] → l-isoleucine [cytosol] + sodium [cytosol] + l-phenylalanine [extracellular space] | several | - | Slc7a6 and Slc3a2 | -
Y+LAT2 Utilized transport | l-isoleucine [cytosol] + sodium [extracellular space] + l-phenylalanine [extracellular space] → l-phenylalanine [cytosol] + sodium [cytosol] + l-isoleucine [extracellular space] | several | - | Slc7a6 and Slc3a2 | -
Y+LAT2 Utilized transport | l-tyrosine [cytosol] + sodium [extracellular space] + l-isoleucine [extracellular space] → l-isoleucine [cytosol] + sodium [cytosol] + l-tyrosine [extracellular space] | several | - | Slc7a6 and Slc3a2 | -
Y+LAT2 Utilized transport | l-isoleucine [cytosol] + sodium [extracellular space] + l-tyrosine [extracellular space] → l-tyrosine [cytosol] + sodium [cytosol] + l-isoleucine [extracellular space] | several | - | Slc7a6 and Slc3a2 | -
Y+LAT2 Utilized transport | l-leucine [cytosol] + sodium [extracellular space] + l-isoleucine [extracellular space] → l-isoleucine [cytosol] + l-leucine [extracellular space] + sodium [cytosol] | several | - | Slc7a6 and Slc3a2 | -
Y+LAT2 Utilized transport | l-isoleucine [cytosol] + sodium [extracellular space] + l-proline [extracellular space] → l-proline [cytosol] + sodium [cytosol] + l-isoleucine [extracellular space] | several | - | Slc7a6 and Slc3a2 | -
Y+LAT2 Utilized transport | l-proline [cytosol] + sodium [extracellular space] + l-isoleucine [extracellular space] → l-isoleucine [cytosol] + sodium [cytosol] + l-proline [extracellular space] | several | - | Slc7a6 and Slc3a2 | -
Y+LAT2 Utilized transport | l-isoleucine [cytosol] + sodium [extracellular space] + l-valine [extracellular space] → l-valine [cytosol] + sodium [cytosol] + l-isoleucine [extracellular space] | several | - | Slc7a6 and Slc3a2 | -
Y+LAT2 Utilized transport | l-valine [cytosol] + sodium [extracellular space] + l-isoleucine [extracellular space] → l-isoleucine [cytosol] + sodium [cytosol] + l-valine [extracellular space] | several | - | Slc7a6 and Slc3a2 | -
Y+LAT2 Utilized transport | l-isoleucine [cytosol] + sodium [extracellular space] + l-threonine [extracellular space] → l-threonine [cytosol] + sodium [cytosol] + l-isoleucine [extracellular space] | several | - | Slc7a6 and Slc3a2 | -
Y+LAT2 Utilized transport | l-threonine [cytosol] + sodium [extracellular space] + l-isoleucine [extracellular space] → l-isoleucine [cytosol] + sodium [cytosol] + l-threonine [extracellular space] | several | - | Slc7a6 and Slc3a2 | -
Amino Acid-Polyamine-Organocation (APC) TCDB:2.A.3.8.15 | l-isoleucine [cytosol] + l-lysinium(1+) [extracellular space] → l-lysinium(1+) [cytosol] + l-isoleucine [extracellular space] | several | - | (Slc7a6 or Slc7a9) and Slc3a2 | -
Y+LAT2 Utilized transport | l-lysinium(1+) [cytosol] + sodium [extracellular space] + l-isoleucine [extracellular space] → l-isoleucine [cytosol] + sodium [cytosol] + l-lysinium(1+) [extracellular space] | several | - | Slc7a6 and Slc3a2 | -
Amino Acid-Polyamine-Organocation (APC) TCDB:2.A.3.8.15 | l-isoleucine [cytosol] + l-argininium(1+) [extracellular space] → l-argininium(1+) [cytosol] + l-isoleucine [extracellular space] | several | - | (Slc7a6 or Slc7a9) and Slc3a2 | -
Y+LAT2 Utilized transport | ornithine [cytosol] + sodium [extracellular space] + l-isoleucine [extracellular space] → ornithine [extracellular space] + l-isoleucine [cytosol] + sodium [cytosol] | several | - | Slc7a6 and Slc3a2 | -
Amino Acid-Polyamine-Organocation (APC) TCDB:2.A.3.8.15 | ornithine [extracellular space] + l-isoleucine [cytosol] → ornithine [cytosol] + l-isoleucine [extracellular space] | several | - | (Slc7a6 or Slc7a9) and Slc3a2 | -
Y+LAT2 Utilized transport | l-histidine [cytosol] + sodium [extracellular space] + l-isoleucine [extracellular space] → l-isoleucine [cytosol] + sodium [cytosol] + l-histidine [extracellular space] | several | - | Slc7a6 and Slc3a2 | -
Y+LAT2 Utilized transport | l-citrulline [cytosol] + sodium [extracellular space] + l-isoleucine [extracellular space] → l-isoleucine [cytosol] + sodium [cytosol] + l-citrulline [extracellular space] | several | - | Slc7a6 and Slc3a2 | -
Y+LAT2 Utilized transport | ornithine [cytosol] + sodium [extracellular space] + l-serine [extracellular space] → ornithine [extracellular space] + l-serine [cytosol] + sodium [cytosol] | several | - | Slc7a6 and Slc3a2 | -
Amino Acid-Polyamine-Organocation (APC) TCDB:2.A.3.8.15 | ornithine [extracellular space] + l-serine [cytosol] → ornithine [cytosol] + l-serine [extracellular space] | several | - | (Slc7a6 or Slc7a9) and Slc3a2 | -
Y+LAT2 Utilized transport | ornithine [cytosol] + sodium [extracellular space] + l-methionine [extracellular space] → ornithine [extracellular space] + l-methionine [cytosol] + sodium [cytosol] | several | - | Slc7a6 and Slc3a2 | -
Y+LAT2 Utilized transport | l-methionine [cytosol] + sodium [extracellular space] + l-proline [extracellular space] → l-proline [cytosol] + sodium [cytosol] + l-methionine [extracellular space] | several | - | Slc7a6 and Slc3a2 | -
Y+LAT2 Utilized transport | l-proline [cytosol] + sodium [extracellular space] + l-methionine [extracellular space] → l-methionine [cytosol] + sodium [cytosol] + l-proline [extracellular space] | several | - | Slc7a6 and Slc3a2 | -
Y+LAT2 Utilized transport | l-methionine [cytosol] + sodium [extracellular space] + l-valine [extracellular space] → l-valine [cytosol] + sodium [cytosol] + l-methionine [extracellular space] | several | - | Slc7a6 and Slc3a2 | -
Y+LAT2 Utilized transport | l-valine [cytosol] + sodium [extracellular space] + l-methionine [extracellular space] → l-methionine [cytosol] + sodium [cytosol] + l-valine [extracellular space] | several | - | Slc7a6 and Slc3a2 | -
Y+LAT2 Utilized transport | l-methionine [cytosol] + sodium [extracellular space] + l-threonine [extracellular space] → l-threonine [cytosol] + sodium [cytosol] + l-methionine [extracellular space] | several | - | Slc7a6 and Slc3a2 | -
Y+LAT2 Utilized transport | l-threonine [cytosol] + sodium [extracellular space] + l-methionine [extracellular space] → l-methionine [cytosol] + sodium [cytosol] + l-threonine [extracellular space] | several | - | Slc7a6 and Slc3a2 | -
Amino Acid-Polyamine-Organocation (APC) TCDB:2.A.3.8.15 | ornithine [extracellular space] + l-methionine [cytosol] → ornithine [cytosol] + l-methionine [extracellular space] | several | - | (Slc7a6 or Slc7a9) and Slc3a2 | -
Y+LAT2 Utilized transport | ornithine [cytosol] + sodium [extracellular space] + l-tryptophan [extracellular space] → ornithine [extracellular space] + l-tryptophan [cytosol] + sodium [cytosol] | several | - | Slc7a6 and Slc3a2 | -
Amino Acid-Polyamine-Organocation (APC) TCDB:2.A.3.8.15 | ornithine [extracellular space] + l-tryptophan [cytosol] → ornithine [cytosol] + l-tryptophan [extracellular space] | several | - | (Slc7a6 or Slc7a9) and Slc3a2 | -
Y+LAT2 Utilized transport | ornithine [cytosol] + sodium [extracellular space] + l-phenylalanine [extracellular space] → ornithine [extracellular space] + l-phenylalanine [cytosol] + sodium [cytosol] | several | - | Slc7a6 and Slc3a2 | -
Amino Acid-Polyamine-Organocation (APC) TCDB:2.A.3.8.15 | ornithine [extracellular space] + l-phenylalanine [cytosol] → ornithine [cytosol] + l-phenylalanine [extracellular space] | several | - | (Slc7a6 or Slc7a9) and Slc3a2 | -
Y+LAT2 Utilized transport | ornithine [cytosol] + sodium [extracellular space] + l-tyrosine [extracellular space] → ornithine [extracellular space] + l-tyrosine [cytosol] + sodium [cytosol] | several | - | Slc7a6 and Slc3a2 | -
Amino Acid-Polyamine-Organocation (APC) TCDB:2.A.3.8.15 | ornithine [extracellular space] + l-tyrosine [cytosol] → ornithine [cytosol] + l-tyrosine [extracellular space] | several | - | (Slc7a6 or Slc7a9) and Slc3a2 | -
Y+LAT2 Utilized transport | ornithine [cytosol] + sodium [extracellular space] + l-proline [extracellular space] → ornithine [extracellular space] + l-proline [cytosol] + sodium [cytosol] | several | - | Slc7a6 and Slc3a2 | -
Amino Acid-Polyamine-Organocation (APC) TCDB:2.A.3.8.15 | ornithine [extracellular space] + l-proline [cytosol] → ornithine [cytosol] + l-proline [extracellular space] | several | - | (Slc7a6 or Slc7a9) and Slc3a2 | -
Y+LAT2 Utilized transport | ornithine [cytosol] + sodium [extracellular space] + l-valine [extracellular space] → ornithine [extracellular space] + l-valine [cytosol] + sodium [cytosol] | several | - | Slc7a6 and Slc3a2 | -
Amino Acid-Polyamine-Organocation (APC) TCDB:2.A.3.8.15 | ornithine [extracellular space] + l-valine [cytosol] → ornithine [cytosol] + l-valine [extracellular space] | several | - | (Slc7a6 or Slc7a9) and Slc3a2 | -
Y+LAT2 Utilized transport | ornithine [cytosol] + sodium [extracellular space] + l-threonine [extracellular space] → ornithine [extracellular space] + l-threonine [cytosol] + sodium [cytosol] | several | - | Slc7a6 and Slc3a2 | -
Amino Acid-Polyamine-Organocation (APC) TCDB:2.A.3.8.15 | ornithine [extracellular space] + l-threonine [cytosol] → ornithine [cytosol] + l-threonine [extracellular space] | several | - | (Slc7a6 or Slc7a9) and Slc3a2 | -
L-threonine via sodium symport | sodium [extracellular space] + l-threonine [extracellular space] → l-threonine [cytosol] + sodium [cytosol] | several | - | Slc38a1 or Slc38a2 or Slc38a4 | -
Amino Acid-Polyamine-Organocation (APC) TCDB:2.A.3.8.1 | l-threonine [cytosol] + l-serine [extracellular space] ⇌ l-serine [cytosol] + l-threonine [extracellular space] | several | - | Slc7a5 | -
Amino Acid-Polyamine-Organocation (APC) TCDB:2.A.3.8.1 | l-tryptophan [cytosol] + l-serine [extracellular space] ⇌ l-serine [cytosol] + l-tryptophan [extracellular space] | several | - | Slc7a5 | -
Amino Acid-Polyamine-Organocation (APC) TCDB:2.A.3.8.1 | l-tyrosine [cytosol] + l-serine [extracellular space] ⇌ l-serine [cytosol] + l-tyrosine [extracellular space] | several | - | Slc7a5 | -
Amino Acid-Polyamine-Organocation (APC) TCDB:2.A.3.8.1 | l-proline [cytosol] + l-serine [extracellular space] ⇌ l-serine [cytosol] + l-proline [extracellular space] | several | - | Slc7a5 | -
Na+/Proline-L symporter | sodium [extracellular space] + l-proline [extracellular space] → l-proline [cytosol] + sodium [cytosol] | several | - | Slc38a1 or Slc38a2 or Slc38a4 | -
Amino Acid-Polyamine-Organocation (APC) TCDB:2.A.3.8.1 | l-proline [cytosol] + l-tryptophan [extracellular space] ⇌ l-tryptophan [cytosol] + l-proline [extracellular space] | several | - | Slc7a5 | -
Amino Acid-Polyamine-Organocation (APC) TCDB:2.A.3.8.1 | l-proline [cytosol] + l-phenylalanine [extracellular space] ⇌ l-phenylalanine [cytosol] + l-proline [extracellular space] | several | - | Slc7a5 | -